# Biosynthesis of nucleotide sugars - Candidatus Promineifilum breve
KEGG pathway pbf01250
Organism: Candidatus Promineifilum breve (Prokaryotes > Bacteria > Chloroflexota > Promineifilum)
The steps and any description are KEGG's general ones. This genome's genes are matched to them by orthology.
Class: Pathway map

UDP-Glc biosynthesis, Glc => UDP-Glc (module M00549, complete in this genome):
1) alpha-D-Glucose => alpha-D-Glucose 6-phosphate. ATP + alpha-D-Glucose <=> ADP + alpha-D-Glucose 6-phosphate (R01786, EC 2.7.1.2). Catalysed by glucokinase: glk (CFX0092_A1492); glucokinase: CFX0092_A2510, CFX0092_A2986. Alternatively: Polyphosphate + alpha-D-Glucose <=> Polyphosphate + alpha-D-Glucose 6-phosphate (R02189, EC 2.7.1.63). Catalysed by polyphosphate glucokinase: ppgK (CFX0092_A2639).
2) alpha-D-Glucose 6-phosphate => D-Glucose 1-phosphate. D-Glucose 1-phosphate <=> alpha-D-Glucose 6-phosphate (R00959, EC 5.4.2.2). Catalysed by phosphoglucomutase: pgm (CFX0092_A2739).
3) D-Glucose 1-phosphate => UDP-glucose. UTP + D-Glucose 1-phosphate <=> Diphosphate + UDP-glucose (R00289, EC 2.7.7.9). Catalysed by UTP--glucose-1-phosphate uridylyltransferase: ugp (CFX0092_A0567).

dTDP-L-Rha biosynthesis, Glc-1P => dTDP-L-Rha (module M00793, complete in this genome):
1) D-Glucose 1-phosphate => dTDP-glucose. dTTP + D-Glucose 1-phosphate <=> Diphosphate + dTDP-glucose (R02328, EC 2.7.7.24). Catalysed by glucose-1-phosphate thymidylyltransferase: strD (CFX0092_B0413).
2) dTDP-glucose => dTDP-4-oxo-6-deoxy-D-glucose. dTDP-glucose <=> dTDP-4-oxo-6-deoxy-D-glucose + H2O (R06513, EC 4.2.1.46). Catalysed by dTDP-glucose 4,6-dehydratase: novT (CFX0092_A0248), CFX0092_A0718.
3) dTDP-4-oxo-6-deoxy-D-glucose <=> dTDP-4-dehydro-beta-L-rhamnose (R06514, EC 5.1.3.13). Catalysed by dTDP-4-dehydrorhamnose 3,5-epimerase: rfbC (CFX0092_A0366).
4) dTDP-4-dehydro-beta-L-rhamnose => dTDP-L-rhamnose. dTDP-L-rhamnose + NADP+ <=> dTDP-4-dehydro-beta-L-rhamnose + NADPH + H+ (R02777, EC 1.1.1.133). Catalysed by dTDP-4-dehydrorhamnose reductase: CFX0092_A0656, CFX0092_A2576.

GDP-D-Rha biosynthesis, GDP-Man => GDP-D-Rha (module M01018, complete in this genome):
1) GDP-mannose => GDP-4-dehydro-6-deoxy-D-mannose. GDP-mannose <=> GDP-4-dehydro-6-deoxy-D-mannose + H2O (R00888, EC 4.2.1.47). Catalysed by GDPmannose 4,6-dehydratase: gmd (CFX0092_A0696).
2) GDP-4-dehydro-6-deoxy-D-mannose => GDP-6-deoxy-D-mannose. GDP-6-deoxy-D-mannose + NAD+ <=> GDP-4-dehydro-6-deoxy-D-mannose + NADH + H+ (R03397, EC 1.1.1.281). Catalysed by GDP-4-dehydro-6-deoxy-D-mannose reductase: rmd (CFX0092_A0151). Alternatively: GDP-6-deoxy-D-mannose + NADP+ <=> GDP-4-dehydro-6-deoxy-D-mannose + NADPH + H+ (R03399, EC 1.1.1.281). Catalysed by GDP-4-dehydro-6-deoxy-D-mannose reductase: rmd.

UDP-Gal biosynthesis, Gal => UDP-Gal (module M00554, complete in this genome):
1) alpha-D-Galactose => alpha-D-Galactose 1-phosphate. ATP + alpha-D-Galactose <=> ADP + alpha-D-Galactose 1-phosphate (R01092, EC 2.7.1.6). Catalysed by galactokinase: galK (CFX0092_A3103).
2) alpha-D-Galactose 1-phosphate => UDP-alpha-D-galactose. UDP-glucose + alpha-D-Galactose 1-phosphate <=> D-Glucose 1-phosphate + UDP-alpha-D-galactose (R00955, EC 2.7.7.12). Catalysed by UDPglucose--hexose-1-phosphate uridylyltransferase: galT (CFX0092_A1005).

UDP-GlcA/GalA biosynthesis, UDP-Glc => UDP-GlcA => UDP-GalA (module M00999, complete in this genome):
1) UDP-glucose => UDP-glucuronate. UDP-glucose + H2O + 2 NAD+ <=> UDP-glucuronate + 2 NADH + 2 H+ (R00286, EC 1.1.1.22). Catalysed by UDPglucose 6-dehydrogenase: CFX0092_A1074.
2) UDP-glucuronate <=> UDP-D-galacturonate (R01385, EC 5.1.3.6). Catalysed by UDP-glucuronate 4-epimerase: CFX0092_A0975.

UDP-MurNAc biosynthesis, Fru-6P => UDP-MurNAc (module M00995, partly present):
1) D-Fructose 6-phosphate => D-Glucosamine 6-phosphate. L-Glutamine + D-Fructose 6-phosphate <=> L-Glutamate + D-Glucosamine 6-phosphate (R00768, EC 2.6.1.16). Catalysed by glutamine---fructose-6-phosphate transaminase (isomerizing): glmS (CFX0092_A0573), CFX0092_A2981.
2) D-Glucosamine 6-phosphate => alpha-D-Glucosamine 1-phosphate. Reaction R02060. No gene is listed for this step.
3) alpha-D-Glucosamine 1-phosphate => N-Acetyl-alpha-D-glucosamine 1-phosphate. Acetyl-CoA + alpha-D-Glucosamine 1-phosphate <=> CoA + N-Acetyl-alpha-D-glucosamine 1-phosphate (R05332, EC 2.3.1.157). Catalysed by bifunctional UDP-N-acetylglucosamine pyrophosphorylase / glucosamine-1-phosphate N-acetyltransferase: CFX0092_A1357, CFX0092_A2623.
4) N-Acetyl-alpha-D-glucosamine 1-phosphate => UDP-N-acetyl-alpha-D-glucosamine. UTP + N-Acetyl-alpha-D-glucosamine 1-phosphate <=> Diphosphate + UDP-N-acetyl-alpha-D-glucosamine (R00416, EC 2.7.7.23). Catalysed by bifunctional UDP-N-acetylglucosamine pyrophosphorylase / glucosamine-1-phosphate N-acetyltransferase: CFX0092_A1357, CFX0092_A2623.
5) UDP-N-acetyl-alpha-D-glucosamine => UDP-N-acetyl-3-(1-carboxyvinyl)-D-glucosamine. Phosphoenolpyruvate + UDP-N-acetyl-alpha-D-glucosamine <=> UDP-N-acetyl-3-(1-carboxyvinyl)-D-glucosamine + Orthophosphate (R00660, EC 2.5.1.7). Catalysed by UDP-N-acetylglucosamine 1-carboxyvinyltransferase: murA (CFX0092_A3601).
6) UDP-N-acetyl-3-(1-carboxyvinyl)-D-glucosamine => UDP-N-acetylmuramate. UDP-N-acetylmuramate + NAD+ <=> UDP-N-acetyl-3-(1-carboxyvinyl)-D-glucosamine + NADH + H+ (R03191, EC 1.3.1.98). Catalysed by UDP-N-acetylmuramate dehydrogenase: murB (CFX0092_A0867). Alternatively: UDP-N-acetylmuramate + NADP+ <=> UDP-N-acetyl-3-(1-carboxyvinyl)-D-glucosamine + NADPH + H+ (R03192, EC 1.3.1.98). Catalysed by UDP-N-acetylmuramate dehydrogenase: murB.

CDP-Tyv biosynthesis, Glc-1P => CDP-Par => CDP-Tyv (module M01029, partly present):
1) D-Glucose 1-phosphate => CDP-glucose. CTP + D-Glucose 1-phosphate <=> Diphosphate + CDP-glucose (R00956, EC 2.7.7.33). Catalysed by glucose-1-phosphate cytidylyltransferase: rfbF (CFX0092_A1507), CFX0092_B0609.
2) CDP-glucose => CDP-4-dehydro-6-deoxy-D-glucose. CDP-glucose <=> CDP-4-dehydro-6-deoxy-D-glucose + H2O (R02426, EC 4.2.1.45). Catalysed by CDP-glucose 4,6-dehydratase: rfbG (CFX0092_A2655), yfnG (CFX0092_A3612).
3) CDP-4-dehydro-6-deoxy-D-glucose => CDP-4-dehydro-3,6-dideoxy-D-glucose. CDP-4-dehydro-3,6-dideoxy-D-glucose + NAD+ + H2O <=> CDP-4-dehydro-6-deoxy-D-glucose + NADH + H+ (R03391, EC 1.17.1.1). Catalysed by CDP-4-dehydro-6-deoxyglucose reductase, E1: rfbH (CFX0092_A1300). Alternatively: CDP-4-dehydro-3,6-dideoxy-D-glucose + NADP+ + H2O <=> CDP-4-dehydro-6-deoxy-D-glucose + NADPH + H+ (R03392, EC 1.17.1.1). Catalysed by CDP-4-dehydro-6-deoxyglucose reductase, E1: rfbH.
4) CDP-4-dehydro-3,6-dideoxy-D-glucose => CDP-3,6-dideoxy-D-glucose. Reaction R04265. No gene is listed for this step.
5) CDP-3,6-dideoxy-D-glucose <=> CDP-3,6-dideoxy-D-mannose (R04266, EC 5.1.3.10). Catalysed by CDP-paratose 2-epimerase: rfbE (CFX0092_A1594).

GDP-DDmanHep biosynthesis, sedoheptulose-7P => GDP-DDmanHep (module M01028, partly present):
1) Sedoheptulose 7-phosphate <=> D-glycero-alpha-D-manno-Heptose 7-phosphate (R09769, EC 5.3.1.28). Catalysed by D-sedoheptulose 7-phosphate isomerase: CFX0092_A1519.
2) D-glycero-alpha-D-manno-Heptose 7-phosphate => D-glycero-alpha-D-manno-Heptose 1,7-bisphosphate. D-glycero-alpha-D-manno-Heptose 7-phosphate + ATP <=> D-glycero-alpha-D-manno-Heptose 1,7-bisphosphate + ADP (R09770, EC 2.7.1.168). Catalysed by D-glycero-alpha-D-manno-heptose-7-phosphate kinase: CFX0092_A1520.
3) D-glycero-alpha-D-manno-Heptose 1,7-bisphosphate => D-glycero-alpha-D-manno-Heptose 1-phosphate. D-glycero-alpha-D-manno-Heptose 1,7-bisphosphate + H2O <=> D-glycero-alpha-D-manno-Heptose 1-phosphate + Orthophosphate (R09771, EC 3.1.3.83). Catalysed by D-glycero-D-manno-heptose 1,7-bisphosphate phosphatase: gmhB (CFX0092_A1518).
4) D-glycero-alpha-D-manno-Heptose 1-phosphate => GDP-D-glycero-alpha-D-manno-heptose. Reaction R09772. No gene is listed for this step.

GDP-D-Rha4N biosynthesis, Fru-6P => GDP-D-Rha4N (module M01006, partly present):
1) D-Fructose 6-phosphate <=> D-Mannose 6-phosphate. D-Mannose 6-phosphate <=> D-Fructose 6-phosphate (R00772, EC 5.3.1.8). Catalysed by mannose-6-phosphate isomerase: pmi (CFX0092_A0327).
2) D-Mannose 6-phosphate => D-Mannose 1-phosphate. Reaction R01818. No gene is listed for this step.
3) D-Mannose 1-phosphate => GDP-mannose. GTP + D-Mannose 1-phosphate <=> Diphosphate + GDP-mannose (R00885, EC 2.7.7.13). Catalysed by mannose-1-phosphate guanylyltransferase: CFX0092_A0355.
4) GDP-mannose => GDP-4-dehydro-6-deoxy-D-mannose. Reaction R00888 (gmd), as in step 1 of module M01018.
5) GDP-4-dehydro-6-deoxy-D-mannose => GDP-4-amino-4,6-dideoxy-alpha-D-mannose. Reaction R10460. No gene is listed for this step.

Further reactions:
- N-Acetyl-D-mannosamine 6-phosphate => N-Acetylneuraminate 9-phosphate. N-Acetylneuraminate 9-phosphate + Orthophosphate <=> N-Acetyl-D-mannosamine 6-phosphate + Phosphoenolpyruvate + H2O (R04435, EC 2.5.1.56). Catalysed by N-acetylneuraminate synthase: CFX0092_A3353.
- Sedoheptulose 7-phosphate <=> D-glycero-beta-D-manno-Heptose 7-phosphate (R05645, EC 5.3.1.28). Catalysed by D-sedoheptulose 7-phosphate isomerase: CFX0092_A1519.
- D-glycero-beta-D-manno-Heptose 1,7-bisphosphate => D-glycero-beta-D-manno-Heptose 1-phosphate. D-glycero-beta-D-manno-Heptose 1,7-bisphosphate + H2O <=> D-glycero-beta-D-manno-Heptose 1-phosphate + Orthophosphate (R05647, EC 3.1.3.82). Catalysed by D-glycero-D-manno-heptose 1,7-bisphosphate phosphatase: gmhB.
- UDP-N-acetyl-alpha-D-glucosamine => UDP-N-acetyl-2-amino-2-deoxy-D-glucuronate. UDP-N-acetyl-alpha-D-glucosamine + 2 NAD+ + H2O <=> UDP-N-acetyl-2-amino-2-deoxy-D-glucuronate + 2 NADH + 2 H+ (R00421, EC 1.1.1.136). Catalysed by UDP-N-acetyl-D-glucosamine dehydrogenase: wbpA (CFX0092_A3082).
- 3-Deoxy-D-manno-octulosonate 8-phosphate => 3-Deoxy-D-manno-octulosonate. 3-Deoxy-D-manno-octulosonate 8-phosphate + H2O <=> 3-Deoxy-D-manno-octulosonate + Orthophosphate (R03350, EC 3.1.3.45). Catalysed by 3-deoxy-D-manno-octulosonate 8-phosphate phosphatase (KDO 8-P phosphatase): kdsC (CFX0092_A3354).
- dTDP-4-amino-4,6-dideoxy-D-galactose => dTDP-4-acetamido-4,6-dideoxy-alpha-D-galactose. Acetyl-CoA + dTDP-4-amino-4,6-dideoxy-D-galactose <=> CoA + dTDP-4-acetamido-4,6-dideoxy-alpha-D-galactose (R10142, EC 2.3.1.210). Catalysed by dTDP-4-amino-4,6-dideoxy-D-galactose acyltransferase: CFX0092_A3415.
- N-Acetyl-D-mannosamine => N-Acetylneuraminate. N-Acetylneuraminate + Orthophosphate <=> N-Acetyl-D-mannosamine + Phosphoenolpyruvate + H2O (R01804, EC 2.5.1.56). Catalysed by N-acetylneuraminate synthase: CFX0092_A3353.
- GDP-4-dehydro-6-deoxy-D-mannose => GDP-L-fucose. GDP-L-fucose + NADP+ <=> GDP-4-dehydro-6-deoxy-D-mannose + NADPH + H+ (R05692, EC 1.1.1.271). Catalysed by GDP-L-fucose synthase: fcl (CFX0092_A0084).
- UDP-glucose <=> UDP-alpha-D-galactose (R00291, EC 5.1.3.2). Catalysed by UDP-glucose 4-epimerase: CFX0092_A0705, galE (CFX0092_A1067), galE (CFX0092_A1517), galE (CFX0092_A2860).
- D-Glucose 1-phosphate => ADP-glucose. ATP + D-Glucose 1-phosphate <=> Diphosphate + ADP-glucose (R00948, EC 2.7.7.27). Catalysed by glucose-1-phosphate adenylyltransferase: glgC (CFX0092_A3200).
- alpha-D-Glucose 6-phosphate <=> D-Fructose 6-phosphate (R13199, EC 5.3.1.9). Catalysed by transaldolase / glucose-6-phosphate isomerase: CFX0092_A3617.
- D-Fructose => D-Fructose 6-phosphate. ATP + D-Fructose <=> ADP + D-Fructose 6-phosphate (R00760, EC 2.7.1.4). Catalysed by fructokinase: gmuE (CFX0092_A0843).

Modules complete in this genome:
- UDP-Glc biosynthesis, Glc => UDP-Glc (M00549)
- UDP-Gal biosynthesis, Gal => UDP-Gal (M00554)
- dTDP-L-Rha biosynthesis, Glc-1P => dTDP-L-Rha (M00793)
- GDP-L-Fuc biosynthesis, GDP-Man => GDP-L-Fuc (M01016)
- UDP-GlcA/GalA biosynthesis, UDP-Glc => UDP-GlcA => UDP-GalA (M00999)
- GDP-D-Rha biosynthesis, GDP-Man => GDP-D-Rha (M01018)
